AGORA2 Streptococcus parasanguinis ATCC 15912: Tetrahydrobiopterin metabolism
Organism: Streptococcus parasanguinis ATCC 15912
3 reactions and 2 genes.

reaction | equation | compartment | EC | gene rule | PMID
DHPR: 6, 7-Dihydropteridine Reductase | 6,7-dihydrobiopterin + H+ + NADH => NAD+ + 5,6,7,8-tetrahydrobiopterin | cytosol | 1.5.1.34 | HMPREF0833_RS03370 | -
GTPCI: GTP Cyclohydrolase I | GTP + H2O => 7,8-dihydroneopterin 3-triphosphate(4-) + Formate + H+ | cytosol | 3.5.4.16 | 760570.3.1532_1.peg | -
r0398: NADPH:6, 7-Dihydropteridine Oxidoreductase Ec:1.5.1.34 | 6,7-dihydrobiopterin + H+ + NADPH => NADP+ + 5,6,7,8-tetrahydrobiopterin | cytosol | - | HMPREF0833_RS03370 | -

Genes: HMPREF0833_RS03370, 760570.3.1532_1.peg